Methionine and cysteine metabolism in Staphylococcus aureus subsp aureus 21333
Subsystem of AGORA2 Staphylococcus aureus subsp aureus 21333, a genome-scale metabolic model of Staphylococcus aureus subsp aureus 21333, version 2.01. It holds 19 reactions and 21 genes.

1. Methyltransferase, EC 2.1.1.-
   5 Methyltetrahydropteroyltri L glutamate + S-Adenosyl-L-homocysteine + proton ⇌ S-Adenosyl-L-methionine + Tetrahydropteroyltri L glutamate  (cytosol)
   Genes: SA21333_RS11465

2. S-adenosylhomocysteine nucleosidase reversible, EC 3.2.2.9
   S-Adenosyl-L-homocysteine + Water ⇌ Adenine + S-Ribosyl-L-homocysteine  (cytosol)
   Genes: SA21333_RS15755 and SA21333_RS15755

3. S-ribosylhomocysteine cleavage enzyme, EC 4.4.1.21
   S-Ribosyl-L-homocysteine → 4,5-dihydroxy-2,3-pentanedione + L-homocysteine  (cytosol)
   Genes: SA21333_RS06310

4. Cystathionine Beta-Synthase, EC 4.2.1.22
   L-homocysteine + L-serine → L-cystathionine + Water  (cytosol)
   Genes: 904767.3.1114_5.peg or 904767.3.1390_8.peg

5. Cystathionine G-Lyase, EC 4.4.1.1
   L-cystathionine + Water → 2-Oxobutanoate + L-cysteine + Ammonium  (cytosol)
   Genes: SA21333_RS11055

6. O-succinylhomoserine lyase (elimination), reversible, EC 4.2.99.9
   Water + O-Succinyl-L-homoserine ⇌ 2-Oxobutanoate + proton + Ammonium + Succinate  (cytosol)
   Genes: SA21333_RS11450

7. O-succinylhomoserine lyase reversible, EC 4.2.99.9
   L-cysteine + O-Succinyl-L-homoserine ⇌ L-cystathionine + proton + Succinate  (cytosol)
   Genes: SA21333_RS11450

8. cystathionine b-lyase, EC 4.4.1.8
   L-cystathionine + Water → L-homocysteine + Ammonium + Pyruvate  (cytosol)
   Genes: 904767.3.1475_18.peg

9. Methionine Synthase, EC 2.1.1.13
   5-Methyltetrahydrofolate + L-homocysteine → proton + L-methionine + 5,6,7,8-Tetrahydrofolate  (cytosol)

10. Methionine Adenosyltransferase, EC 2.5.1.6
   ATP + Water + L-methionine → S-Adenosyl-L-methionine + hydrogenphosphate + Diphosphate  (cytosol)
   Genes: SA21333_RS05760

11. L-methionine-S-oxide reductase, reversible, EC 1.8.4.13, 1.8.4.14
   L-Methionine Sulfoxide + Reduced thioredoxin ⇌ Water + L-methionine + Oxidized thioredoxin  (cytosol)
   Genes: SA21333_RS13020 or SA21333_RS07690

12. cysteine synthase (Thiosulfate), EC 2.5.1.47
   O-Acetyl-L-serine + Reduced thioredoxin + thiosulfate(2-) ⇌ Acetate + L-cysteine + proton + Sulfite + Oxidized thioredoxin  (cytosol)
   Genes: SA21333_RS15020 or SA21333_RS09700

13. Cysteine Desulfhydrase, EC 4.4.1.1
   L-cysteine + Water → Hydrogen sulfide + Ammonium + Pyruvate  (cytosol)
   Genes: SA21333_RS11055 or SA21333_RS11455

14. cysteine synthase, EC 2.5.1.47
   O-Acetyl-L-serine + Hydrogen sulfide → Acetate + L-cysteine + proton  (cytosol)
   Genes: 904767.3.1114_5.peg or 904767.3.1390_8.peg

15. O-Acetyl-L-homoserine succinate-lyase (adding cysteine), EC 2.5.1.48
   O-Acetyl-L-homoserine + L-cysteine → Acetate + L-cystathionine + proton  (cytosol)
   Genes: 904767.3.1474.peg

16. 5 methyltetrahydropteroyltriglutamate homocysteine S methyltransferase, EC 2.1.1.14
   5 Methyltetrahydropteroyltri L glutamate + L-homocysteine → L-methionine + Tetrahydropteroyltri L glutamate  (cytosol)
   Genes: 904767.3.1477_18.peg

17. homoserine O-trans-acetylase, EC 2.3.1.31
   Acetyl-CoA + L-homoserine ⇌ O-Acetyl-L-homoserine + Coenzyme A  (cytosol)
   Genes: 904767.3.1846.peg

18. Serine acetyltransferase (EC 2.3.1.30)
   Acetyl-CoA + L-serine → O-Acetyl-L-serine + Coenzyme A  (cytosol)
   Genes: 904767.3.1299_1.peg or 904767.3.685_3.peg

19. L-Serine Ammonia-Lyase Ec:4.3.1.17
   L-serine → Ammonium + Pyruvate  (cytosol)
   Genes: SA21333_RS06120 and SA21333_RS06125